SRR9222089.asm1 (Gibbons-Lab/2021_microbiome_course_data), a genome-scale metabolic model of an organism or community that the file does not name: subsystems with one or two reactions
The model file names no subsystems; reactions are grouped by the subsystem or pathway that their identifiers have in BiGG, VMH, KEGG or MetaCyc, so a group may be only a fragment of its pathway.

1. R Propane 1 2 diol dehydratase
   (R)-Propane-1,2-diol => H2O + Propanal  (cytosol)
Subsystem: 1 2 Propanediol Catabolism

1. 1,3-propanediol dehydrogenase
   H+ + L-Lactaldehyde + NADPH <=> 1,3-Propanediol + NADP+  (cytosol)
   Genes: k141_349_100
Subsystem: Alternate Carbon

1. Dehydrogluconokinase, EC 2.7.1.13
   2-Dehydro-D-gluconate + ATP + 2 H+ => 6-Phospho-2-dehydro-D-gluconate + ADP  (cytosol)
   Genes: k141_280_23
2. Phosphogluconate 2 dehydrogenase, EC 1.1.1.43
   6-Phospho-2-dehydro-D-gluconate + NADPH <=> 6-Phospho-D-gluconate + 2 H+ + NADP+  (cytosol)
   Genes: k141_215_89
Subsystem: Glycolysis

1. 2-dehydropantoate formaldehyde-lyase (3-methyl-2-oxobutanoate-forming), EC 2.1.2.11, 4.1.2.12
   2-Dehydropantoate <=> 3-Methyl-2-oxobutanoate + Formaldehyde  (cytosol)
   Genes: k141_349_26
2. Pantoate---beta-alanine ligase, EC 6.3.2.1
   Beta-Alanine + ATP + (R)-Pantoate => AMP + H+ + (R)-Pantothenate + Diphosphate  (cytosol)
   Genes: k141_373_167
Subsystem: Pantothenate and CoA biosynthesis

1. 2 succinyl 6 hydroxy 2 4 cyclohexadiene 1 carboxylate synthase, EC 2.2.1.9, 2.5.1.64, 4.1.1.71, 4.1.3.-, 4.2.99.20
   2-Oxoglutarate + H+ + Isochorismate <=> 2-Succinyl-6-hydroxy-2,4-cyclohexadiene-1-carboxylate + CO2 + Pyruvate  (cytosol)
   Genes: k141_589_23
2. R05611
   All-trans-Heptaprenyl diphosphate + Isopentenyl diphosphate => All-trans-Octaprenyl diphosphate + Diphosphate  (cytosol)
   Genes: k141_215_102
Subsystem: Ubiquinone and other terpenoid-quinone biosynthesis

1. 3-oxoadipyl-CoA thiolase, EC 2.3.1.16, 2.3.1.174
   CoA + 3-Oxoadipyl-CoA => Acetyl-CoA + Succinyl-CoA  (cytosol)
Subsystem: Benzoate degradation

1. 4-Aminobutyraldehyde:NAD+ oxidoreductase, EC 1.2.1.3
   4-Aminobutanal + H2O + NADP+ <=> 4-Aminobutanoate + 2 H+ + NADPH  (cytosol)
   Genes: k141_350_187 or k141_578_84
Subsystem: Urea cycle and metabolism of amino groups

1. 4 hydroxy benzyl alcohol dehydrogenase
   4-Hydroxy-benzyl alcohol + NAD+ <=> 4-Hydroxybenzaldehyde + H+ + NADH  (cytosol)
Subsystem: Cofactor and Prosthetic Group Biosynthesis, Thiamine Metabolism

1. Acetoacetyl CoA reductase, EC 1.1.1.36
   Acetoacetyl-CoA + H+ + NADPH <=> (R)-3-Hydroxybutyryl-CoA + NADP+  (cytosol)
   Genes: k141_280_36
Subsystem: PHB byosynthesis

1. Alpha-N-arabinofuranosidase
   Alpha-L-Arabinan (3 subunits) + 2 H2O => 3 L-Arabinose  (extracellular space)
   Genes: k141_280_111
2. Arabinose reductase, EC 1.1.1.2, 1.1.1.21
   L-Arabinose + H+ + NADPH => L Arabinitol + NADP+  (cytosol)
   Genes: k141_129_24 or k141_129_61 or k141_129_62
Subsystem: Pentose and glucuronate interconversions

1. Acetoin dehydrogenase
   R Acetoin + CoA + NAD+ => Acetaldehyde + Acetyl-CoA + H+ + NADH  (cytosol)
   Genes: k141_339_49 and k141_349_110
Subsystem: Alternate Carbon, Butanediol Metabolism

1. Acylphosphatase (2), EC 3.6.1.7
   Acetyl phosphate + H2O => Acetate + H+ + Phosphate  (cytosol)
   Genes: k141_556_12
Subsystem: Pyruvate Met

1. MNXR85327, EC 3.5.1.90
   Adenosyl cobinamide + H2O <=> Adenosyl-cobyric acid + 1-Aminopropan-2-ol  (cytosol)
   Genes: k141_589_189
Subsystem: Vitamins & Cofactor Biosynthesis

1. 2 aminoethylphosphonate pyruvate transaminase, EC 2.6.1.37
   2-Aminoethylphosphonate + Pyruvate => Phosphonoacetaldehyde + L-Alanine + H+  (cytosol)
   Genes: k141_269_8
2. Phosphonoacetaldehyde hydrolase, EC 3.11.1.1
   Phosphonoacetaldehyde + H2O => Acetaldehyde + Phosphate  (cytosol)
   Genes: k141_269_8 or k141_269_9
Subsystem: aminophosphonate metabolism

1. 2 aminoethylphosphonate pyruvate transaminase
   2-Aminoethylphosphonate + Pyruvate <=> L-Alanine + Phosphonoacetaldehyde + H+  (cytosol)
   Genes: k141_269_8
2. Phosphonoacetaldehyde hydrolase
   H2O + Phosphonoacetaldehyde => Acetaldehyde + Phosphate  (cytosol)
   Genes: k141_269_9
Subsystem: Phosphonate and phosphinate metabolism

1. 4 amino 5 hydroxymethyl 2 methylpyrimidine synthetase
   5-amino-1-(5-phospho-D-ribosyl)imidazole + 2 H+ => 4-Amino-5-hydroxymethyl-2-methylpyrimidine + Glycolaldehyde + Phosphate  (cytosol)
   Genes: k141_589_98
Subsystem: Thiamine metabolism

1. 4 amino 5 hydroxymethyl 2 methylpyrimidine synthetase
   5-amino-1-(5-phospho-D-ribosyl)imidazole + H2O => 4-Amino-5-hydroxymethyl-2-methylpyrimidine + Glycolaldehyde + 0.5 O2 + Phosphate  (cytosol)
   Genes: k141_589_98
2. Biotin synthase, EC 2.8.1.6
   Dethiobiotin + 2 Sulfur => Biotin + Hydrogen sulfide  (cytosol)
   Genes: k141_543_90
Subsystem: Coenzymes and prosthetic groups

1. O-aceytlhomoserine thiol lyase
   O Acetyl L homoserine + Hydrogen sulfide => Acetate + L-Homocysteine + H+  (cytosol)
   Genes: k141_516_10 or k141_567_150
Subsystem: Amino acid metabolism: Cysteine and Methionine metabolism

1. Phosphoribosylaminoimidazole carboxylase  ATP dependent
   5-amino-1-(5-phospho-D-ribosyl)imidazole + ATP + CO2 + H2O => 5-amino-1-(5-phospho-D-ribosyl)imidazole-4-carboxylate + ADP + 2 H+ + Phosphate  (cytosol)
   Genes: k141_433_128
2. Phosphoribosylamine---glycine ligase, EC 6.3.4.13
   ATP + Glycine + 5-Phospho-beta-D-ribosylamine <=> ADP + N1-(5-Phospho-D-ribosyl)glycinamide + H+ + Phosphate  (cytosol)
   Genes: k141_433_36
Subsystem: Purine metabolism (De novo)

1. Phosphoribosylaminoimidazole carboxylase, EC 4.1.1.21
   5-amino-1-(5-phospho-D-ribosyl)imidazole + CO2 <=> 5-amino-1-(5-phospho-D-ribosyl)imidazole-4-carboxylate + H+  (cytosol)
   Genes: k141_433_128
Subsystem: IMP Biosynthesis

1. Aldehyde dehydrogenase (indole-3-acetaldehyde, NAD), EC 1.2.1.3
   H2O + Indole 3 acetaldehyde + NAD+ => 2 H+ + Indole 3 acetate + NADH  (cytosol)
   Genes: k141_350_187 or k141_578_84
2. Tryptophan transaminase, EC 2.6.1.27
   2-Oxoglutarate + L-Tryptophan <=> L-Glutamate + Indolepyruvate  (cytosol)
   Genes: k141_215_19 or k141_550_116 or k141_589_175
Subsystem: Tryptophan metabolism

1. S-adenosylmethione:2-demthylmenaquinone methyltransferase (menaquinone 8)
   2-Demethylmenaquinone 8 + S-Adenosyl-L-methionine + H+ => S-Adenosyl-L-homocysteine + Menaquinol 8  (cytosol)
   Genes: k141_543_16
Subsystem: Ubiquinone Biosynthesis

1. Nalpha-(beta-alanyl)-L-histidine hydrolase IR
   L-Carnosine + H2O => Beta-Alanine + L-Histidine  (cytosol)
   Genes: k141_453_2 or k141_578_78 or k141_589_74
2. B alanine pyruvate aminotransferase, EC 2.6.1.18
   Beta-Alanine + Pyruvate <=> L-Alanine + Malonate semialdehyde  (cytosol)
   Genes: k141_543_89
Subsystem: beta-Alanine metabolism

1. Arginase, EC 3.5.3.1
   L-Arginine + H2O => Ornithine + Urea  (cytosol)
   Genes: k141_453_97
Subsystem: Urea cycle/amino group metabolism

1. Arginine/ornithine antiporter
   L-Arginine [extracellular space] + Ornithine [cytosol] <=> L-Arginine [cytosol] + Ornithine [extracellular space]
   Genes: k141_589_78
Subsystem: ARG transport

1. Aspartate 4-decarboxylase, EC 4.1.1.12
   L-Aspartate + H+ => L-Alanine + CO2  (cytosol)
   Genes: k141_589_85
Subsystem: Alanine, aspartate and glutamate metabolism

1. Beta glucosidase  periplasmic
   Cellobiose + H2O => 2 D-Glucose  (periplasm)
   Genes: k141_433_5
Subsystem: Cell Envelope Biosynthesis, Cellulose Metabolism

1. Beta ureidopropionase
   3-Ureidoisobutyrate + H2O + 2 H+ => L-3-Amino-isobutanoate + CO2 + Ammonium  (cytosol)
Subsystem: Alternate Carbon and Nitrogen source, Nucleotide Metabolism

1. Catalase, EC 1.11.1.21, 1.11.1.6
   2 Hydrogen peroxide => 2 H2O + O2  (cytosol)
   Genes: k141_402_31
2. Superoxide dismutase, EC 1.15.1.1
   2 H+ + 2 Superoxide anion => Hydrogen peroxide + O2  (cytosol)
   Genes: k141_418_41
Subsystem: ROS Detoxification

1. DABA aminotransferase
   L-2,4-Diaminobutanoate + 2-Oxoglutarate + H+ <=> L-Aspartate 4-semialdehyde + L-Glutamate  (cytosol)
   Genes: k141_543_89
Subsystem: Alternate Carbon and Nitrogen source, Ectoine Metabolism

1. Dihydrofolate reductase (NAD+), EC 1.5.1.3
   7,8-Dihydrofolate + H+ + NADH => NAD+ + 5,6,7,8-Tetrahydrofolate  (cytosol)
   Genes: k141_567_180
2. Glycine cleavage complex, EC 2.1.2.10
   S Aminomethyldihydrolipoylprotein CH6NS2X + 5,6,7,8-Tetrahydrofolate => Dihydrolipolprotein H2S2X + 5,10-Methylenetetrahydrofolate + Ammonium  (cytosol)
   Genes: k141_373_50 or (k141_373_50 and k141_433_127)
Subsystem: One carbon pool by folate

1. Dihydoorotic acid dehydrogenase, EC 1.3.1.14
   NADH + Orotate + H+ => (S)-Dihydroorotate + NAD+  (cytosol)
   Genes: k141_589_48
Subsystem: Pyrimidine Biosynthesis

1. 2 5 diketo D gluconate reductase
   2,5-diketo-D-gluconate + H+ + NADPH => 2-Dehydro-D-gluconate + NADP+  (cytosol)
   Genes: k141_418_56
Subsystem: Alternate Carbon, Ascorbate and Aldarate Metabolism

1. Enolase-phosphatase E1, EC 3.1.3.77
   2,3-diketo-5-methylthio-1-phosphopentane + H2O => 1,2-Dihydroxy-5-(methylthio)pent-1-en-3-one + Phosphate  (cytosol)
Subsystem: Methionine Salvage

1. Formate dehydrogenase, EC 1.2.1.2
   Formate + NAD+ => CO2 + NADH  (cytosol)
   Genes: k141_578_84 or (k141_589_113 and k141_589_114)
Subsystem: Methane metabolism

1. FmnRD dependent monooxygenase  methanesulfonate
   Flavin mononucleotide reduced C17H21N4O9P + Methanesulfonate + O2 => Formaldehyde + FMN C17H19N4O9P + H2O + H+ + Sulfite  (cytosol)
Subsystem: Phosphate and sulfur

1. Ferredoxin---NADP+ reductase, EC 1.18.1.2
   2 Reduced ferredoxin + H+ + NADP+ <=> 2 Oxidized ferredoxin + NADPH  (cytosol)
   Genes: k141_349_111
Subsystem: Photosynthesis

1. FNRR3
   Oxidized ferredoxin + Hydrogen => Reduced ferredoxin + 2 H+  (cytosol)
   Genes: k141_388_8 or k141_589_113
2. NADH dehydrogenase (ubiquinone-8 & 3.5 protons), EC 1.6.5.3
   4.5 H+ [cytosol] + NADH [cytosol] + Ubiquinone-8 [cytosol] => 3.5 H+ [extracellular space] + NAD+ [cytosol] + Ubiquinol-8 [cytosol]
   Genes: k141_589_112 and k141_589_113 and k141_589_114
Subsystem: Oxidoreduction of electron transfer metabolites

1. Farnesyltranstransferase, EC 2.5.1.29
   Farnesyl diphosphate + Isopentenyl diphosphate => Geranylgeranyl diphosphate + Diphosphate  (cytosol)
   Genes: k141_215_102 or k141_567_193 or k141_567_224
Subsystem: Cholesterol metabolism

1. GCDH
   Glutaryl-CoA mitochondria <=> Crotonoyl-CoA + CO2 + H+  (cytosol)
Subsystem: Lysine degradation

1. 2 Oxoadipatelipoamde 2 oxidoreductase decarboxylating and acceptor succinylating, EC 1.2.4.2
   2 Oxoadipate + H+ + Lipoamide => S-Glutaryldihydrolipoamide + CO2  (cytosol)
   Genes: k141_349_109
2. Glutaryl CoAdihydrolipoamide S succinyltransferase, EC 2.3.1.61
   S-Glutaryldihydrolipoamide + CoA <=> Dihydrolipoamide + Glutaryl-CoA mitochondria  (cytosol)
   Genes: k141_349_109
Subsystem: Lysine metabolism

1. Glucan hydrolysis by beta-1,4- and beta-1,3 glucosidase
   Beta-1,3/1,4-glucan (Barley, n=4, Glc beta1->3,4 Glc) + 3 H2O => 4 D-Glucose  (cytosol)
   Genes: k141_339_57 or k141_433_6 or k141_500_123
2. Glucan hydrolysis by beta-1,4- and beta-1,3 glucosidase
   Beta-1,3/1,4-glucan (Barley, n=6, Glc beta1->3,4 Glc) + 5 H2O => 6 D-Glucose  (cytosol)
   Genes: k141_339_57 or k141_433_6 or k141_500_123
Subsystem: Glucan Metabolism

1. Gylcine dehydrogenase (deamidating)
   Glyoxylate + H+ + NADH + Ammonium => Glycine + H2O + NAD+  (cytosol)
   Genes: k141_513_11
Subsystem: Photorespiration/Glyoxylate Degredation

1. Glyoxalase I; Ni-dependent, EC 4.4.1.5
   (R)-S-Lactoylglutathione <=> Reduced glutathione + Methylglyoxal  (cytosol)
   Genes: k141_143_90
Subsystem: Calvin cycle/Pentose phosphate pathway

1. Glutathione peridoxase, EC 1.11.1.9
   2 Reduced glutathione + Hydrogen peroxide => Oxidized glutathione + 2 H2O  (cytosol)
   Genes: k141_393_67
Subsystem: Glutathione metabolism

1. Bidirectional [NiFe] Hydrogenase, EC 1.12.1.3, 1.12.1.5
   H+ + NADPH <=> Hydrogen + NADP+  (cytosol)
   Genes: k141_556_17 and k141_589_112 and k141_589_114
Subsystem: Hydrogen production

1. Hydroxylamine reductase, EC 1.7.1.10, 1.7.99.1
   2 H+ + Hydroxylamine + NADH <=> H2O + NAD+ + Ammonium  (cytosol)
   Genes: k141_402_8
2. NTRARz
   Nitrate + Reduced thioredoxin => H2O + Nitrite + Oxidized thioredoxin  (cytosol)
   Genes: k141_393_67
Subsystem: Nitrite metabolism

1. Trans-hexaprenyltranstransferase, EC 2.5.1.-
   All trans Hexaprenyl diphosphate + Isopentenyl diphosphate => All-trans-Heptaprenyl diphosphate + Diphosphate  (cytosol)
   Genes: k141_215_102
Subsystem: Teichoic acid biosynthesis

1. 3-Mercaptopyruvate:Cyanide Sulfurtransferase
   Mercaptopyruvate + Sulfite => Pyruvate + Thiosulfate  (cytosol)
Subsystem: Sulfite metabolism

1. Isocitrate dehydrogenase (NAD), EC 1.1.1.286, 1.1.1.41
   Isocitrate + NAD+ <=> 2-Oxoglutarate + CO2 + NADH  (cytosol)
   Genes: k141_589_82
Subsystem: Citrate cycle (TCA cycle)

1. B-ketoacyl synthetase (palmitate, n-C16:0), EC 2.3.1.41, 2.3.1.85
   Acetyl-CoA + 20 H+ + 7 Malonyl CoA + 14 NADPH => 7 CO2 + 8 CoA + 6 H2O + Hexadecanoate (n-C16:0) + 14 NADP+  (cytosol)
   Genes: (k141_448_16 and k141_500_134) or (k141_280_36 and k141_402_53 and k141_448_16) or (k141_280_36 and k141_373_190 and k141_402_53 and k141_448_16 and k141_500_134)
Subsystem: Fatty acid elongation

1. Laminaribiase
   H2O + Laminaribiose => 2 D-Glucose  (cytosol)
   Genes: k141_433_6 or k141_500_123
Subsystem: Laminarine Metabolism

1. MCBTS3
   ATP + (R)-3-Hydroxybutanoate + 2 L-Lysine + 2 NADP+ + 3.5 O2 + Octanoyl-CoA (n-C8:0CoA) + Salicylate + L-Serine => ADP + Carboxymycobactin T (R=8 carbon, final carbon is carboxyl group) + CO2 + CoA + 5 H2O + 2 H+ + 2 NADPH + Phosphate  (cytosol)
   Genes: k141_143_125 and k141_402_53
Subsystem: Membrane Metabolism

1. 2-C-methyl-D-erythritol 4-phosphate cytidylyltransferase
   2-C-methyl-D-erythritol 4-phosphate + CTP + H+ => 4-(cytidine 5'-diphospho)-2-C-methyl-D-erythritol + Diphosphate  (cytosol)
   Genes: k141_453_130
Subsystem: Cofactor and Prosthetic Group Biosynthesis, Terpenoid backbone biosynthesis

1. Myo-inositol 1-phosphatase
   H2O + 1D-myo-Inositol 1-phosphate => Myo-Inositol + Phosphate  (cytosol)
   Genes: k141_453_92
2. UDP-N-acetylglucosamine 1-carboxyvinyltransferase
   Phosphoenolpyruvate + UDP-N-acetyl-D-glucosamine => Phosphate + UDP-N-acetyl-3-O-(1-carboxyvinyl)-D-glucosamine  (cytosol)
   Genes: k141_513_17
Subsystem: Cell Wall/Membrane/Envelope Metabolism

1. 5, 10 methylenetetrahydrofolate reductase NADPH, EC 1.5.1.20
   2 H+ + 5,10-Methylenetetrahydrofolate + NADPH => 5-Methyltetrahydrofolate + NADP+  (cytosol)
   Genes: k141_402_70
Subsystem: Cofactor biosynthesis: Folate biosynthesis

1. Nitrite transport, extracellular
   Nitrite [cytosol] <=> Nitrite [extracellular space]
   Genes: k141_274_2
2. Cation Diffusion Facilitator (Cdf) Tcdb:2.A.4.2.3
   Zinc [extracellular space] => Zinc [cytosol]
   Genes: k141_203_1 or k141_215_28 or k141_349_127 or k141_393_54 or k141_589_30
Subsystem: Channel-type facilitator

1. Ammomnium proton dissociation
   H+ + Ammonia <=> Ammonium  (cytosol)
   Genes: none (spontaneous)
Subsystem: Other

1. Nitrate transport, extracellular
   Nitrate [extracellular space] <=> Nitrate [cytosol]
   Genes: k141_274_2
Subsystem: NO3 transport

1. Nucleoside-triphosphatase (ATP), EC 3.6.1.15, 3.6.1.3, 3.6.1.5, 3.6.1.8, 3.6.3.1, 3.6.3.10, 3.6.3.11, 3.6.3.12, 3.6.3.14, 3.6.3.15, 3.6.3.16, 3.6.3.17, 3.6.3.18, 3.6.3.19, 3.6.3.2, 3.6.3.20, 3.6.3.21, 3.6.3.22, 3.6.3.23, 3.6.3.24, 3.6.3.25, 3.6.3.26, 3.6.3.27, 3.6.3.28, 3.6.3.29, 3.6.3.3, 3.6.3.30, 3.6.3.31, 3.6.3.32, 3.6.3.33, 3.6.3.34, 3.6.3.35, 3.6.3.36, 3.6.3.37, 3.6.3.38, 3.6.3.39, 3.6.3.4, 3.6.3.40, 3.6.3.41, 3.6.3.42, 3.6.3.43, 3.6.3.44, 3.6.3.46, 3.6.3.47, 3.6.3.48, 3.6.3.49, 3.6.3.5, 3.6.3.50, 3.6.3.51, 3.6.3.52, 3.6.3.53, 3.6.3.54, 3.6.3.6, 3.6.3.7, 3.6.3.8, 3.6.3.9, 3.6.4.1, 3.6.4.10, 3.6.4.11, 3.6.4.12, 3.6.4.13, 3.6.4.2, 3.6.4.3, 3.6.4.4, 3.6.4.5, 3.6.4.6, 3.6.4.7, 3.6.4.8, 3.6.4.9
   ATP + H2O => ADP + H+ + Phosphate  (cytosol)
   Genes: k141_543_6 or k141_72_28
2. ATP maintenance requirement, EC 3.6.1.15, 3.6.1.3, 3.6.1.5
   ATP + H2O => ADP + H+ + Phosphate  (cytosol)
Subsystem: Biomass and maintenance functions

1. PC2DHG
   Dihydrosirohydrochlorin + NADP+ => H+ + NADPH + Sirohydrochlorin  (cytosol)
   Genes: k141_589_92
Subsystem: Porphyrin and chlorophyll metabolism

1. Pyruvate dehydrogenase (lipoamide), EC 1.2.4.1
   H+ + Lipoamide + Pyruvate => S-Acetyldihydrolipoamide + CO2  (cytosol)
   Genes: k141_349_109 or (k141_349_109 and k141_349_149)
2. Pyruvate dehydrogenase (dihydrolipoamide) reversible, EC 2.3.1.12, 2.3.1.168
   S-Acetyldihydrolipoamide + CoA <=> Acetyl-CoA + Dihydrolipoamide  (cytosol)
   Genes: k141_349_109
Subsystem: Gluconeogenesis

1. Phenethylamine oxidase, EC 1.4.3.21, 1.4.3.22, 1.4.3.4, 1.4.3.6
   H2O + O2 + Phenethylamine => Hydrogen peroxide + Ammonium + Phenylacetaldehyde  (cytosol)
Subsystem: Phenylalanine metabolism

1. Polyphosphate utilization  GDP dependent
   47 GDP + Polyphosphate 50 => 47 GTP + Inorganic triphosphate  (cytosol)
   Genes: k141_350_168
2. Polyphosphate kinase  PolyP synthesis
   47 ATP + Inorganic triphosphate <=> 47 ADP + Polyphosphate 50  (cytosol)
   Genes: k141_350_168
Subsystem: Inorganic polyphosphates metabolism

1. 4'-Phosphopantothenate:L-cysteine ligase, EC 6.3.2.5
   D-4'-Phosphopantothenate + ATP + L-Cysteine => N-((R)-4-Phosphopantothenoyl)-L-cysteine + AMP + H+ + Diphosphate  (cytosol)
   Genes: k141_349_99
Subsystem: CoA Biosynthesis

1. Pseudouridylate synthase
   Alpha-D-Ribose 5-phosphate + Uracil => H2O + Pseudouridine 5 phosphate  (cytosol)
   Genes: k141_453_101 or k141_567_124
Subsystem: Translation

1. Pyridoxal oxidase, EC 1.4.3.5
   2 Hydrogen peroxide + Pyridoxamine => 2 H2O + Ammonium + 0.5 O2 + Pyridoxal  (cytosol)
   Genes: k141_578_75
Subsystem: Pyridoxine Metabolism

1. Raffinose hydrolyzing enzyme, EC 3.2.1.26
   H2O + Raffinose => D-Fructose + Melibiose  (cytosol)
   Genes: k141_72_32
Subsystem: Raffinose Metabolism

1. Sucrose phosphate synthase, EC 2.4.1.14
   D-Fructose 6-phosphate + UDPglucose => H+ + Sucrose 6-phosphate + UDP  (cytosol)
   Genes: k141_90_197
Subsystem: Glycogen and sucrose metabolism

1. Succinate:fumarate antiporter
   Fumarate [extracellular space] + Succinate [cytosol] <=> Fumarate [cytosol] + Succinate [extracellular space]
   Genes: k141_543_27
Subsystem: FUM transport

1. UDP-N-acetyl-D-glucosamine 2-epimerase (Hydrolysis), EC 3.2.1.183, 5.1.3.14, 5.1.3.7
   H2O + UDP-N-acetyl-D-glucosamine <=> N-Acetyl-D-mannosamine + H+ + UDP  (cytosol)
   Genes: k141_172_14 or k141_393_15 or k141_543_179 or k141_90_115
2. UDP-N-acetylglucosamine 4-epimerase, EC 5.1.3.2, 5.1.3.7
   UDP-N-acetyl-D-glucosamine <=> UDP-N-acetyl-D-galactosamine  (cytosol)
   Genes: k141_172_14 or k141_503_15
Subsystem: Aminosugar metabolism